One subsystem of Gut microbiome atlas model msp_0380, a genome-scale metabolic model of Streptococcus salivarius (metagenomic species pangenome msp_0380): 10 reactions.
The model file names no subsystems; reactions are grouped by the subsystem or pathway that their identifiers have in BiGG, VMH, KEGG or MetaCyc, so a group may be only a fragment of its pathway.

reaction | equation | compartment | EC | gene rule | PMID
5'-deoxy-5-fluorocytidine aminohydrolase | NH3 + Doxifluridine -> H2O + H+ + 5'-Deoxy-5-fluorocytidine | cytosol | 3.5.4.5 | - | -
5-fluorouridine monophosphate:diphosphate | PRPP + 5-FU -> PPi + 5-Fluorouridine monophosphate | cytosol | 2.4.2.10 | - | -
ATP:5-fluorouridine 5'-phosphotransferase | ATP + 5-Fluorouridine <-> ADP + 5-Fluorouridine monophosphate | cytosol | 2.7.1.48 | - | -
ATP:5-fluorodeoxyuridine 5'-phosphotransferase | ATP + Floxuridine -> ADP + 5-Fluorodeoxyuridine monophosphate | cytosol | 2.7.1.21 | - | -
6-thioinosine 5'-monophosphate:diphosphate | PRPP + Mercaptopurine <-> PPi + 6-Thioinosine 5'-monophosphate | cytosol | 2.4.2.8 | - | -
6-thioinosine 5'-monophosphate:NAD+ oxidoreductase | H2O + NAD + 6-Thioinosine 5'-monophosphate <-> NADH + H+ + 6-Thioxanthine 5'-monophosphate | cytosol | 1.1.1.205 | - | -
6-methylthiopurine 5'-monophosphate ribonucleotide:diphosphate | PRPP + 6-Methylmercaptopurine -> PPi + 6-Methylthioinosine-5'-monophosphate | cytosol | 2.4.2.8 | - | -
6-thioguanosine monophosphate:diphosphate | PRPP + Thioguanine <-> PPi + 6-Thioguanosine monophosphate | cytosol | 2.4.2.8 | - | -
6-thioxanthine 5'-monophosphate:L-glutamine amido-ligase | PPi + AMP + L-Glutamate + H+ + 6-Thioguanosine monophosphate -> H2O + ATP + L-Glutamine + 6-Thioxanthine 5'-monophosphate | cytosol | 6.3.5.2 | - | -
SN38 glucuronide glucuronosohydrolase | H2O + SN-38G -> Glucuronate + SN-38 | cytosol | 3.2.1.31 | - | -

Subsystem: Drug metabolism - other enzymes